Lactobacillus kunkeei EFB6 (Tjmoutinho/Lactobacillus): genome-scale metabolic model of Apilactobacillus kunkeei EFB6
File 1419324.3.xml in the GitHub repository Tjmoutinho/Lactobacillus.

The model has 847 reactions, 954 metabolites and 378 genes. Metabolites by compartment: cytosol 874, extracellular 80.
The model file names no subsystems; reactions are grouped by the subsystem or pathway that their identifiers have in BiGG, VMH, KEGG or MetaCyc, so a group may be only a fragment of its pathway.

Subsystems (reactions, genes):
- Reactions with no subsystem: 246, 167
- Exchange and demand reactions: 81, 0
- Transport: 79, 49
- Purine metabolism: 42, 33
- Pyrimidine metabolism: 36, 36
- Porphyrin and chlorophyll metabolism: 25, 4
- Fatty acid biosynthesis: 18, 4
- Glycolysis / Gluconeogenesis: 15, 18
- Glycine, serine and threonine metabolism: 14, 16
- Pantothenate and CoA biosynthesis: 11, 6
- One carbon pool by folate: 11, 7
- Pentose phosphate pathway: 11, 12
- Alanine, aspartate and glutamate metabolism: 10, 10
- Amino sugar and nucleotide sugar metabolism: 10, 9
- Cysteine and methionine metabolism: 9, 7
- Glycerophospholipid metabolism: 9, 7
- Terpenoid backbone biosynthesis: 9, 9
- Arginine and proline metabolism: 8, 4
- Folate biosynthesis: 8, 3
- Nicotinate and nicotinamide metabolism: 8, 7
- Peptidoglycan biosynthesis: 7, 4
- Lysine biosynthesis: 7, 4
- Vitamin B6 metabolism: 7, 4
- Pyruvate metabolism: 7, 7
- Naphthalene degradation: 7, 4
- Ubiquinone and other terpenoid-quinone biosynthesis: 7, 2
- Propanoate metabolism: 6, 6
- Thiamine metabolism: 6, 5
- Fatty acid elongation: 6, 1
- Anthocyanin biosynthesis: 6, 1
- Galactose metabolism: 5, 3
- Atrazine degradation: 4, 2
- Retinol metabolism: 4, 4
- Glyoxylate and dicarboxylate metabolism: 4, 3
- Pentose and glucuronate interconversions: 4, 5
- Glutathione metabolism: 4, 3
- Geraniol degradation: 3, 1
- Butanoate metabolism: 3, 2
- Streptomycin biosynthesis: 3, 4
- Drug metabolism - cytochrome P450: 3, 3
- Histidine metabolism: 3, 3
- Fructose and mannose metabolism: 3, 3
- D-Glutamine and D-glutamate metabolism: 3, 3
- Limonene and pinene degradation: 2, 1
- Taurine and hypotaurine metabolism: 2, 2
- Inositol phosphate metabolism: 2, 1
- Fatty Acid Degradation: 2, 4
- Steroid biosynthesis: 2, 1
- Riboflavin metabolism: 2, 1
- Arachidonic acid metabolism: 2, 1
- Ether lipid metabolism: 2, 1
- superpathway of chorismate metabolism: 2, 1
- Polycyclic aromatic hydrocarbon degradation: 2, 1
- Chloroalkane and chloroalkene degradation: 2, 3
- Tryptophan metabolism: 2, 1
- D-Alanine metabolism: 2, 2
- Carotenoid biosynthesis: 2, 2
- Valine, leucine and isoleucine degradation: 2, 1
- Glycerolipid metabolism: 2, 4
- Drug metabolism - other enzymes: 2, 2
- S-adenosyl-L-methionine cycle I: 1, 1
- Methane metabolism: 1, 2
- (aminomethyl)phosphonate degradation: 1, 1
- Phosphonate and phosphinate metabolism: 1, 1
- pyruvate fermentation to opines: 1, 1
- Phenylalanine metabolism: 1, 1
- poly(ribitol phosphate) wall teichoic acid biosynthesis I (B. subtilis): 1, 1
- Sphingolipid metabolism: 1, 1
- fructan biosynthesis: 1, 1
- glycerol degradation I: 1, 1
- citrate lyase activation: 1, 2
- Clavulanic acid biosynthesis: 1, 3
- Synthesis and degradation of ketone bodies: 1, 1
- succinoglycan biosynthesis: 1, 1
- Lysine degradation: 1, 0
- Flavone and flavonol biosynthesis: 1, 1
- Starch and sucrose metabolism: 1, 1
- rubber biosynthesis: 1, 1
- beta-Alanine metabolism: 1, 1
- Nitrogen metabolism: 1, 1
- sophoraflavanone G biosynthesis: 1, 1
- heterolactic fermentation: 1, 1
- ATP biosynthesis: 1, 8
- Carbon fixation in photosynthetic organisms: 1, 1
- Citrate cycle (TCA cycle): 1, 1
- Lipopolysaccharide biosynthesis: 1, 1
- superpathway of methylglyoxal degradation: 1, 2
- Cyanoamino acid metabolism: 1, 1
- Metabolism of xenobiotics by cytochrome P450: 1, 3
- Ascorbate and aldarate metabolism: 1, 1
- Glycosphingolipid biosynthesis - ganglio series: 1, 1
- Benzoate degradation: 1, 1
- L-lysine biosynthesis V: 1, 1
- C5-Branched dibasic acid metabolism: 1, 1
- Tyrosine metabolism: 1, 3
- sedoheptulose bisphosphate bypass: 1, 2
- pentose phosphate pathway (oxidative branch) I: 1, 1
- L-isoleucine degradation I: 1, 0
- L-leucine degradation I: 1, 0
- Valine, leucine and isoleucine biosynthesis: 1, 0
- enterobacterial common antigen biosynthesis: 1, 0

Biomass reaction GramPositiveBiomass auto biomass: 41.2914 ATP + 0.00793966 NAD + 0.00793966 NADP + 0.00793966 CoA + 0.00793966 FAD + 0.00793966 Pyridoxal phosphate + 0.00793966 S-Adenosyl-L-methionine + 0.261005 L-Glutamate + 0.00793966 Heme + 0.00793966 Mn2+ + 0.409331 Glycine + 0.00793966 Zn2+ + 0.267561 L-Alanine + 0.0424026 GTP + 0.323695 L-Lysine + 0.148326 L-Aspartate + 0.00793966 GSH + 0.00793966 Sulfate + 0.193398 L-Arginine + 0.0261242 CTP + 0.261005 L-Glutamine + 0.216753 L-Serine + 0.00793966 TPP + 0.00793966 Cu2+ + 0.113498 L-Methionine + 0.0282247 UTP + 0.00793966 Ca2+ + 0.0544956 L-Tryptophan + 0.176189 L-Phenylalanine + 41.257 H+ + 0.11104 L-Tyrosine + 0.056954 L-Cysteine + 0.00793966 Tetrahydrofolate + 0.00793966 Cl- + 0.34746 L-Leucine + 0.0169594 dATP + 0.00793966 Putrescine + 0.0819482 L-Histidine + 0.161028 L-Proline + 0.148326 L-Asparagine + 0.00793966 Co2+ + 0.307716 L-Valine + 0.186842 L-Threonine + 0.00793966 Calomide + 0.00793966 10-Formyltetrahydrofolate + 0.00793966 K+ + 0.00793966 Riboflavin + 0.00991762 dGTP + 0.00793966 Mg + 0.00793966 Spermidine + 0.270429 L-Isoleucine + 0.00793966 5-Methyltetrahydrofolate + 0.00991762 dCTP + 0.0169594 TTP + 0.00793966 Siroheme + 0.00180606 Bactoprenyl diphosphate + 0.00793966 Fe2+ + 0.00793966 fe3 + 0.00180606 tcam + 0.00793966 ACP + 0.00793966 2-Demethylmenaquinone 8 + 0.00793966 Menaquinone 8 + 0.00858713 phosphatidylethanolamine dioctadecanoyl + 0.00858713 Phosphatidylglycerol dioctadecanoyl + 0.00793966 Ubiquinone-8 + 0.00180606 Peptidoglycan polymer (n subunits) + 0.00180606 glycerol teichoic acid (n=45), linked, unsubstituted + 0.00180606 glycerol teichoic acid (n=45), linked, D-ala substituted + 0.00180606 glycerol teichoic acid (n=45), linked, glucose substituted + 0.00858713 Diisoheptadecanoylphosphatidylethanolamine + 0.00858713 Dianteisoheptadecanoylphosphatidylethanolamine + 0.00858713 Diisoheptadecanoylphosphatidylglycerol + 0.00858713 Dianteisoheptadecanoylphosphatidylglycerol + 0.00180606 Stearoyllipoteichoic acid (n=24), linked, unsubstituted + 0.00180606 Isoheptadecanoyllipoteichoic acid (n=24), linked, unsubstituted + 0.00180606 Anteisoheptadecanoyllipoteichoic acid (n=24), linked, unsubstituted + 0.00180606 Stearoyllipoteichoic acid (n=24), linked, glucose substituted + 0.00180606 Isoheptadecanoyllipoteichoic acid (n=24), linked, glucose substituted + 0.00180606 Anteisoheptadecanoyllipoteichoic acid (n=24), linked, glucose substituted + 0.00180606 Stearoyllipoteichoic acid (n=24), linked, N-acetyl-D-glucosamine + 0.00180606 Isoheptadecanoyllipoteichoic acid (n=24), linked, N-acetyl-D-glucosamine + 0.00180606 Anteisoheptadecanoyllipoteichoic acid (n=24), linked, N-acetyl-D-glucosamine + 0.00180606 Stearoyllipoteichoic acid (n=24), linked, D-alanine substituted + 0.00180606 Isoheptadecanoyllipoteichoic acid (n=24), linked, D-alanine substituted + 0.00180606 Anteisoheptadecanoyllipoteichoic acid (n=24), linked, D-alanine substituted + 0.00858713 Stearoylcardiolipin (B. subtilis) + 0.00858713 Isoheptadecanoylcardiolipin (B. subtilis) + 0.00858713 Anteisoheptadecanoylcardiolipin (B. subtilis) + Protein biosynthesis + DNA replication + RNA transcription => 45.354 H2O + 41.257 ADP + 41.2491 Phosphate + 0.1849 PPi + 0.00793966 Dimethylbenzimidazole + 0.00793966 Cobinamide + Biomass + 0.00793966 apo-ACP + 0.00722423 Peptidoglycan polymer (n-1 subunits)